Glycerophospholipid metabolism in an organism or community that the file does not name
Subsystem of iCZ843_H_2 (abzuniga22/gem3), a genome-scale metabolic model of an organism or community that the file does not name. It holds 77 reactions and 26 genes.
The model file names no subsystems; reactions are grouped by the subsystem or pathway that their identifiers have in BiGG, VMH, KEGG or MetaCyc, so a group may be only a fragment of its pathway.

- CTP + 3 H+ + 1-(11Z)-octadecenoyl,2-hexadecanoyl-sn-glycerol 3-phosphate → CDP-1-(9Z)-octadecenoyl,2-hexadecanoyl-sn-glycerol + Diphosphate in the cytoplasm. CDP-diacylglycerol synthetase (18:1(11Z)/16:0), encoded by maker_Scaffold_500-augustus-gene-0.34.
- CDP-1-(9Z)-octadecenoyl,2-hexadecanoyl-sn-glycerol + myo-Inositol → CMP + 2 H+ + 1-Phosphatidyl-D-myo-inositol (1-(11Z)-octadecenoyl,2-hexadecanoyl, 18:1(11Z)/16:0) in the cytoplasm. CDP-diacylglycerol: myo-inositol 3-phosphatidyltransferase (18:1(11Z)/16:0), encoded by maker_Scaffold_106-snap-gene-0.70.
- CDP-1-(9Z)-octadecenoyl,2-hexadecanoyl-sn-glycerol + Glycerol 3-phosphate → CMP + Phosphatidylglycerophosphate (1-(11Z)-octadecenoyl,2-hexadecanoyl, 18:1(11Z)/16:0) in the cytoplasm. phosphatidylglycerolphosphate synthase (18:1(11Z)/16:0), encoded by genemark_Scaffold_601-abinit-gene-0.4.
- H2O + Phosphatidylglycerophosphate (1-(11Z)-octadecenoyl,2-hexadecanoyl, 18:1(11Z)/16:0) → 2 H+ + Phosphatidylglycerol (1-(11Z)-octadecenoyl,2-hexadecanoyl, 18:1(11Z)/16:0) + Phosphate in the cytoplasm. phosphatidylglycerol phosphate phosphatase (18:1(11Z)/16:0), encoded by maker_Scaffold_690-snap-gene-0.50.
- CTP + 2 H+ + 1-(11Z)-octadecenoyl,2-hexadecanoyl-sn-glycerol 3-phosphate → CDP-1-(9Z)-octadecenoyl,2-hexadecanoyl-sn-glycerol + Diphosphate in the chloroplast. CDP-diacylglycerol synthetase (18:1(11Z)/16:0), chloroplast, encoded by maker_Scaffold_500-augustus-gene-0.34.
- CDP-1-(9Z)-octadecenoyl,2-hexadecanoyl-sn-glycerol + Glycerol 3-phosphate → CMP + Phosphatidylglycerophosphate (1-(11Z)-octadecenoyl,2-hexadecanoyl, 18:1(11Z)/16:0) in the chloroplast. phosphatidylglycerolphosphate synthase (18:1(11Z)/16:0), chloroplast, encoded by genemark_Scaffold_1323-abinit-gene-0.13.
- H2O + Phosphatidylglycerophosphate (1-(11Z)-octadecenoyl,2-hexadecanoyl, 18:1(11Z)/16:0) → 2 H+ + Phosphatidylglycerol (1-(11Z)-octadecenoyl,2-hexadecanoyl, 18:1(11Z)/16:0) + Phosphate in the chloroplast. phosphatidylglycerol phosphate phosphatase (18:1(11Z)/16:0), chloroplast, encoded by maker_Scaffold_690-snap-gene-0.50.
- 2 Reduced ferredoxin + 2 H+ + O2 + Phosphatidylglycerol (1-(11Z)-octadecenoyl,2-hexadecanoyl, 18:1(11Z)/16:0) → 2 Oxidized ferredoxin + 2 H2O + Phosphatidylglycerol (1-(11Z)-octadecenoyl,2-(3E)-hexadecenoyl, 18:1(11Z)/16:1(3E)) in the chloroplast. phosphatidylglycerol palmitate-delta3t-desaturase (18:1(11Z)/16:1(3E)), no gene assigned.
- CTP + 3 H+ + 1-(9Z)-octadecenoyl,2-hexadecanoyl-sn-glycerol 3-phosphate → CDP-1-(11Z)-octadecenoyl,2-hexadecanoyl-sn-glycerol + Diphosphate in the cytoplasm. CDP-diacylglycerol synthetase (18:1(9Z)/16:0), encoded by maker_Scaffold_500-augustus-gene-0.34.
- CDP-1-(11Z)-octadecenoyl,2-hexadecanoyl-sn-glycerol + myo-Inositol → CMP + 2 H+ + 1-Phosphatidyl-D-myo-inositol (1-(9Z)-octadecenoyl,2-hexadecanoyl, 18:1(9Z)/16:0) in the cytoplasm. CDP-diacylglycerol: myo-inositol 3-phosphatidyltransferase (18:1(9Z)/16:0), encoded by maker_Scaffold_106-snap-gene-0.70.
- CDP-1-(11Z)-octadecenoyl,2-hexadecanoyl-sn-glycerol + Glycerol 3-phosphate → CMP + Phosphatidylglycerophosphate (1-(9Z)-octadecenoyl,2-hexadecanoyl, 18:1(9Z)/16:0) in the cytoplasm. phosphatidylglycerolphosphate synthase (18:1(9Z)/16:0), encoded by genemark_Scaffold_601-abinit-gene-0.4.
- H2O + Phosphatidylglycerophosphate (1-(9Z)-octadecenoyl,2-hexadecanoyl, 18:1(9Z)/16:0) → 2 H+ + Phosphatidylglycerol (1-(9Z)-octadecenoyl,2-hexadecanoyl, 18:1(9Z)/16:0) + Phosphate in the cytoplasm. phosphatidylglycerol phosphate phosphatase (18:1(9Z)/16:0), encoded by maker_Scaffold_690-snap-gene-0.50.
- CTP + 2 H+ + 1-(9Z)-octadecenoyl,2-hexadecanoyl-sn-glycerol 3-phosphate → CDP-1-(11Z)-octadecenoyl,2-hexadecanoyl-sn-glycerol + Diphosphate in the chloroplast. CDP-diacylglycerol synthetase (18:1(9Z)/16:0), chloroplast, encoded by maker_Scaffold_500-augustus-gene-0.34.
- CDP-1-(11Z)-octadecenoyl,2-hexadecanoyl-sn-glycerol + Glycerol 3-phosphate → CMP + Phosphatidylglycerophosphate (1-(9Z)-octadecenoyl,2-hexadecanoyl, 18:1(9Z)/16:0) in the chloroplast. phosphatidylglycerolphosphate synthase (18:1(9Z)/16:0), chloroplast, encoded by genemark_Scaffold_1323-abinit-gene-0.13.
- H2O + Phosphatidylglycerophosphate (1-(9Z)-octadecenoyl,2-hexadecanoyl, 18:1(9Z)/16:0) → 2 H+ + Phosphatidylglycerol (1-(9Z)-octadecenoyl,2-hexadecanoyl, 18:1(9Z)/16:0) + Phosphate in the chloroplast. phosphatidylglycerol phosphate phosphatase (18:1(9Z)/16:0), chloroplast, encoded by maker_Scaffold_690-snap-gene-0.50.
- 2 Reduced ferredoxin + 2 H+ + O2 + Phosphatidylglycerol (1-(9Z)-octadecenoyl,2-hexadecanoyl, 18:1(9Z)/16:0) → 2 Oxidized ferredoxin + 2 H2O + Phosphatidylglycerol (1-(9Z)-octadecenoyl,2-(3E)-hexadecenoyl, 18:1(9Z)/16:1(3E)) in the chloroplast. phosphatidylglycerol palmitate-delta3t-desaturase (18:1(9Z)/16:1(3E)), no gene assigned.
- 2 Reduced ferredoxin + 2 H+ + O2 + Phosphatidylglycerol (1-(9Z)-octadecenoyl,2-hexadecanoyl, 18:1(9Z)/16:0) → 2 Oxidized ferredoxin + 2 H2O + Phosphatidylglycerol (1-(9Z,12Z)-octadecadienoyl,2-hexadecanoyl, 18:2(9Z,12Z)/16:0) in the chloroplast. omega-6 desaturase (18:2(9Z,12Z)/16:0) (PG), encoded by maker_Scaffold_1346-augustus-gene-0.80.
- 2 Reduced ferredoxin + 4 H+ + O2 + Phosphatidylglycerol (1-(9Z,12Z)-octadecadienoyl,2-hexadecanoyl, 18:2(9Z,12Z)/16:0) → 2 Oxidized ferredoxin + 2 H2O + Phosphatidylglycerol (1-(9Z,12Z)-octadecadienoyl,2-(3E)-hexadecenoyl, 18:2(9Z,12Z)/16:1(3E)) in the chloroplast. phosphatidylglycerol palmitate-delta3t-desaturase (18:2(9Z,12Z)/16:1(3E)), no gene assigned.
- 2 Reduced ferredoxin + 2 H+ + O2 + Phosphatidylglycerol (1-(9Z,12Z)-octadecadienoyl,2-hexadecanoyl, 18:2(9Z,12Z)/16:0) → 2 Oxidized ferredoxin + 2 H2O + Phosphatidylglycerol (1-(9Z,12Z,15Z)-octadecatrienoyl,2-hexadecanoyl, 18:3(9Z,12Z,15Z)/16:0) in the chloroplast. omega-3 desaturase (18:3(9Z,12Z,15Z)/16:0) (PG), encoded by maker_Scaffold_1346-augustus-gene-0.80.
- 2 Reduced ferredoxin + 6 H+ + O2 + Phosphatidylglycerol (1-(9Z,12Z,15Z)-octadecatrienoyl,2-hexadecanoyl, 18:3(9Z,12Z,15Z)/16:0) → 2 Oxidized ferredoxin + 2 H2O + Phosphatidylglycerol (1-(9Z,12Z,15Z)-octadecatrienoyl,2-(3E)-hexadecenoyl, 18:3(9Z,12Z,15Z)/16:1(3E)) in the chloroplast. phosphatidylglycerol palmitate-delta3t-desaturase (18:3(9Z,12Z,15Z)/16:1(3E)), no gene assigned.
- Dihydroxyacetone phosphate + H+ + NADH ⇌ Glycerol 3-phosphate + NAD+ in the chloroplast. glycerol-3-phosphate dehydrogenase (NAD) (EC 1.1.1.8, 1.1.1.94), encoded by (maker_Scaffold_196-augustus-gene-0.109) or (genemark_Scaffold_141-abinit-gene-0.31) or (maker_Scaffold_1263-snap-gene-0.25).
- Dihydroxyacetone phosphate + Hydrogen peroxide ⇌ Glycerol 3-phosphate + O2 in the chloroplast. glycerol-3-phosphate oxidase (EC 1.1.3.21), encoded by maker_Scaffold_3-augustus-gene-0.196.
- H+ + L-Serine → CO2 + Ethanolamine in the cytoplasm. serine decarboxylase (EC 4.1.1), encoded by maker_Scaffold_859-augustus-gene-0.55.
- ATP + Ethanolamine → ADP + Ethanolamine phosphate + H+ in the cytoplasm. ethanolamine kinase (EC 2.7.1.82), no gene assigned.
- CTP + Ethanolamine phosphate + H+ → CDPethanolamine + Diphosphate in the cytoplasm. CTP: phosphatidylethanolamine cytidylyltransferase (EC 2.7.7.14), encoded by maker_Scaffold_77-snap-gene-0.238.
- 1,2-Diacyl-sn-glycerol (1-octadecanoyl,2-(9Z)-octadecenoyl, 18:0/18:1(9Z)) + CDPethanolamine → CMP + H+ + phosphatidylethanolamine (18:0/18:1(9Z)) in the cytoplasm. CDP-ethanolamine: diacylglycerol ethanolamine phosphotransferase (18:0/18:1(9Z)), encoded by maker_Scaffold_625-augustus-gene-0.79.
- H2O + phosphatidylethanolamine (18:0/18:1(9Z)) → 1-Acyl-sn-glycero-3-phosphoethanolamine (18:0) + H+ + octadecenoate (18:1(9Z)) in the cytoplasm. phospholipase A2 (18:0/18:1(9Z)), encoded by (maker_Scaffold_256-augustus-gene-0.43) or (maker_Scaffold_327-snap-gene-0.105).
- 1-Acyl-sn-glycero-3-phosphoethanolamine (18:0) + (9Z)-octadecenoyl-coa → CoA + phosphatidylethanolamine (18:0/18:1(9Z)) in the cytoplasm. 1-acylglycerophosphoethanolamine O-acyltransferase (18:0/18:1(9Z)), encoded by (maker_Scaffold_459-augustus-gene-0.176) or (augustus_masked_Scaffold_214-abinit-gene-0.24) or (genemark_Scaffold_1181-abinit-gene-0.5).
- H2O + phosphatidylethanolamine (18:0/18:1(9Z)) → Ethanolamine + H+ + 1-octadecanoyl,2-(9Z)-octadecenoyl-sn-glycerol 3-phosphate in the cytoplasm. phospholipase D (18:0/18:1(9Z)), encoded by genemark_Scaffold_203-abinit-gene-0.32.
- 1-Acyl-sn-glycero-3-phosphoethanolamine (18:0) + linoleic coenzyme A → CoA + phosphatidylethanolamine (18:0/18:2(9Z,12Z)) in the cytoplasm. 1-acylglycerophosphoethanolamine O-acyltransferase (18:0/18:2(9Z,12Z)), encoded by (maker_Scaffold_459-augustus-gene-0.176) or (augustus_masked_Scaffold_214-abinit-gene-0.24) or (genemark_Scaffold_1181-abinit-gene-0.5).
- H2O + phosphatidylethanolamine (18:0/18:2(9Z,12Z)) → 1-Acyl-sn-glycero-3-phosphoethanolamine (18:0) + H+ + linoleic acid (all cis C18:2) n-6 in the cytoplasm. phospholipase A2 (18:0/18:2(9Z,12Z)), encoded by (maker_Scaffold_256-augustus-gene-0.43) or (maker_Scaffold_327-snap-gene-0.105).
- 1-Acyl-sn-glycero-3-phosphoethanolamine (18:0) + pinolenyl-coa → CoA + phosphatidylethanolamine (18:0/18:3(5Z,9Z,12Z)) in the cytoplasm. 1-acylglycerophosphoethanolamine O-acyltransferase (18:0/18:3(5Z,12Z,15Z)), encoded by (maker_Scaffold_459-augustus-gene-0.176) or (augustus_masked_Scaffold_214-abinit-gene-0.24) or (genemark_Scaffold_1181-abinit-gene-0.5).
- H2O + phosphatidylethanolamine (18:0/18:3(5Z,9Z,12Z)) → 1-Acyl-sn-glycero-3-phosphoethanolamine (18:0) + H+ + pinolenic acid (18:3(5Z,9Z,12Z)) in the cytoplasm. phospholipase A2 (18:0/18:3(5Z,12Z,15Z)), encoded by (maker_Scaffold_256-augustus-gene-0.43) or (maker_Scaffold_327-snap-gene-0.105).
- 1-Acyl-sn-glycero-3-phosphoethanolamine (18:0) + coniferonyl-coa → CoA + phosphatidylethanolamine (18:0/18:4(5Z,9Z,12Z,15Z)) in the cytoplasm. 1-acylglycerophosphoethanolamine O-acyltransferase (18:0/18:4(5Z,9Z,12Z,15Z)), encoded by (maker_Scaffold_459-augustus-gene-0.176) or (augustus_masked_Scaffold_214-abinit-gene-0.24) or (genemark_Scaffold_1181-abinit-gene-0.5).
- H2O + phosphatidylethanolamine (18:0/18:4(5Z,9Z,12Z,15Z)) → 1-Acyl-sn-glycero-3-phosphoethanolamine (18:0) + coniferonic acid (18:4(5Z,9Z,12Z,15Z)) in the cytoplasm. phospholipase A2 (18:0/18:4(5Z,9Z,12Z,15Z)), encoded by (maker_Scaffold_256-augustus-gene-0.43) or (maker_Scaffold_327-snap-gene-0.105).
- 1-Acyl-sn-glycero-3-phosphoethanolamine (18:0) + H2O → sn-Glycero-3-phosphoethanolamine + H+ + octadecanoate (n-C18:0) in the cytoplasm. lysophospholipase (18:0), encoded by genemark_Scaffold_64-abinit-gene-0.49.
- sn-Glycero-3-phosphoethanolamine + H2O → Ethanolamine + Glycerol 3-phosphate + H+ in the cytoplasm. glycerophosphodiester phosphodiesterase (EC 3.1.4.2, 3.1.4.46), encoded by augustus_masked_Scaffold_704-abinit-gene-0.6.
- Glycerol 3-phosphate + Palmitoyl-CoA (n-C16:0CoA) → 1-hexadecanoyl-sn-glycerol 3-phosphate + CoA in the cytoplasm. glycerol-3-phosphate: acyl-coa acyltransferase (16:0) (EC 2.3.1.15), encoded by maker_Scaffold_1801-augustus-gene-0.22.
- Glycerol 3-phosphate + octadecanoyl-coa → 1-octadecanoyl-sn-glycerol 3-phosphate + CoA in the cytoplasm. glycerol-3-phosphate: acyl-coa acyltransferase (18:0) (EC 2.3.1.15), encoded by maker_Scaffold_1801-augustus-gene-0.22.
- Glycerol 3-phosphate + (11Z)-octadecenoyl-coa → 1-octadec-11-enoyl-sn-glycerol 3-phosphate + CoA in the cytoplasm. glycerol-3-phosphate: acyl-coa acyltransferase (18:1(11Z)) (EC 2.3.1.15), encoded by maker_Scaffold_1801-augustus-gene-0.22.
- H2O + phosphatidylethanolamine (18:0/18:4(5Z,9Z,12Z,15Z)) → Ethanolamine + H+ + 1-octadecanoyl,2-(5Z,9Z,12Z,15Z)-octadecatetraenoyl-sn-glycerol 3-phosphate in the cytoplasm. phospholipase D (18:0/18:4(5Z,9Z,12Z,15Z)), encoded by genemark_Scaffold_203-abinit-gene-0.32.
- H2O + phosphatidylethanolamine (18:0/18:3(5Z,9Z,12Z)) → Ethanolamine + H+ + 1-octadecanoyl,2-(5Z,9Z,12Z)-octadecatrienoyl-sn-glycerol 3-phosphate in the cytoplasm. phospholipase D (18:0/18:3(5Z,12Z,15Z)), encoded by genemark_Scaffold_203-abinit-gene-0.32.
- H2O + phosphatidylethanolamine (18:0/18:2(9Z,12Z)) → Ethanolamine + H+ + 1-octadecanoyl,2-(9Z,12Z)-octadecadienoyl-sn-glycerol 3-phosphate in the cytoplasm. phospholipase D (18:0/18:2(9Z,12Z)), encoded by genemark_Scaffold_203-abinit-gene-0.32.
- 1,2-Diacyl-sn-glycerol (1-(11Z)-octadecenoyl,2-(9Z)-octadecenoyl, 18:1(11Z)/18:1(9Z)) + CDPethanolamine → CMP + H+ + phosphatidylethanolamine (18:1(11Z)/18:1(9Z)) in the cytoplasm. CDP-ethanolamine: diacylglycerol ethanolamine phosphotransferase (18:1(11Z)/18:1(9Z)), encoded by maker_Scaffold_625-augustus-gene-0.79.
- H2O + phosphatidylethanolamine (18:1(11Z)/18:1(9Z)) → 1-Acyl-sn-glycero-3-phosphoethanolamine (18:1(11Z)) + H+ + octadecenoate (18:1(9Z)) in the cytoplasm. phospholipase A2 (18:1(11Z)/18:1(9Z)), encoded by (maker_Scaffold_256-augustus-gene-0.43) or (maker_Scaffold_327-snap-gene-0.105).
- 1-Acyl-sn-glycero-3-phosphoethanolamine (18:1(11Z)) + (9Z)-octadecenoyl-coa → CoA + phosphatidylethanolamine (18:1(11Z)/18:1(9Z)) in the cytoplasm. 1-acylglycerophosphoethanolamine O-acyltransferase (18:1(11Z)/18:1(9Z)), encoded by (maker_Scaffold_459-augustus-gene-0.176) or (augustus_masked_Scaffold_214-abinit-gene-0.24) or (genemark_Scaffold_1181-abinit-gene-0.5).
- H2O + phosphatidylethanolamine (18:1(11Z)/18:1(9Z)) → Ethanolamine + H+ + 1-(11Z)-octadecenoyl,2-(9Z)-octadecenoyl-sn-glycerol 3-phosphate in the cytoplasm. phospholipase D (18:1(11Z)/18:1(9Z)), encoded by genemark_Scaffold_203-abinit-gene-0.32.
- 1-Acyl-sn-glycero-3-phosphoethanolamine (18:1(11Z)) + linoleic coenzyme A → CoA + phosphatidylethanolamine (18:1(11Z)/18:2(9Z,12Z)) in the cytoplasm. 1-acylglycerophosphoethanolamine O-acyltransferase (18:1(11Z)/18:2(9Z,12Z)), encoded by (maker_Scaffold_459-augustus-gene-0.176) or (augustus_masked_Scaffold_214-abinit-gene-0.24) or (genemark_Scaffold_1181-abinit-gene-0.5).
- H2O + phosphatidylethanolamine (18:1(11Z)/18:2(9Z,12Z)) → 1-Acyl-sn-glycero-3-phosphoethanolamine (18:1(11Z)) + H+ + linoleic acid (all cis C18:2) n-6 in the cytoplasm. phospholipase A2 (18:1(11Z)/18:2(9Z,12Z)), encoded by (maker_Scaffold_256-augustus-gene-0.43) or (maker_Scaffold_327-snap-gene-0.105).
- 1-Acyl-sn-glycero-3-phosphoethanolamine (18:1(11Z)) + pinolenyl-coa → CoA + phosphatidylethanolamine (18:1(11Z)/18:3(5Z,9Z,12Z)) in the cytoplasm. 1-acylglycerophosphoethanolamine O-acyltransferase (18:1(11Z)/18:3(5Z,12Z,15Z)), encoded by (maker_Scaffold_459-augustus-gene-0.176) or (augustus_masked_Scaffold_214-abinit-gene-0.24) or (genemark_Scaffold_1181-abinit-gene-0.5).
- H2O + phosphatidylethanolamine (18:1(11Z)/18:3(5Z,9Z,12Z)) → 1-Acyl-sn-glycero-3-phosphoethanolamine (18:1(11Z)) + H+ + pinolenic acid (18:3(5Z,9Z,12Z)) in the cytoplasm. phospholipase A2 (18:1(11Z)/18:3(5Z,12Z,15Z)), encoded by (maker_Scaffold_256-augustus-gene-0.43) or (maker_Scaffold_327-snap-gene-0.105).
- 1-Acyl-sn-glycero-3-phosphoethanolamine (18:1(11Z)) + coniferonyl-coa → CoA + phosphatidylethanolamine (18:1(11Z)/18:4(5Z,9Z,12Z,15Z)) in the cytoplasm. 1-acylglycerophosphoethanolamine O-acyltransferase (18:1(11Z)/18:4(5Z,9Z,12Z,15Z)), encoded by (maker_Scaffold_459-augustus-gene-0.176) or (augustus_masked_Scaffold_214-abinit-gene-0.24) or (genemark_Scaffold_1181-abinit-gene-0.5).
- H2O + phosphatidylethanolamine (18:1(11Z)/18:4(5Z,9Z,12Z,15Z)) → 1-Acyl-sn-glycero-3-phosphoethanolamine (18:1(11Z)) + coniferonic acid (18:4(5Z,9Z,12Z,15Z)) in the cytoplasm. phospholipase A2 (18:1(11Z)/18:4(5Z,9Z,12Z,15Z)), encoded by (maker_Scaffold_256-augustus-gene-0.43) or (maker_Scaffold_327-snap-gene-0.105).
- 1-Acyl-sn-glycero-3-phosphoethanolamine (18:1(11Z)) + H2O → sn-Glycero-3-phosphoethanolamine + H+ + octadecenoate (18:1(11Z)) in the cytoplasm. lysophospholipase (18:1(11Z)), encoded by genemark_Scaffold_64-abinit-gene-0.49.
- H2O + phosphatidylethanolamine (18:1(11Z)/18:4(5Z,9Z,12Z,15Z)) → Ethanolamine + H+ + 1-(11Z)-octadecenoyl,2-(5Z,9Z,12Z,15Z)-octadecatetraenoyl-sn-glycerol 3-phosphate in the cytoplasm. phospholipase D (18:1(11Z)/18:4(5Z,9Z,12Z,15Z)), encoded by genemark_Scaffold_203-abinit-gene-0.32.
- H2O + phosphatidylethanolamine (18:1(11Z)/18:3(5Z,9Z,12Z)) → Ethanolamine + H+ + 1-(11Z)-octadecenoyl,2-(5Z,9Z,12Z)-octadecatrienoyl-sn-glycerol 3-phosphate in the cytoplasm. phospholipase D (18:1(11Z)/18:3(5Z,12Z,15Z)), encoded by genemark_Scaffold_203-abinit-gene-0.32.
- H2O + phosphatidylethanolamine (18:1(11Z)/18:2(9Z,12Z)) → Ethanolamine + H+ + 1-(11Z)-octadecenoyl,2-(9Z,12Z)-octadecadienoyl-sn-glycerol 3-phosphate in the cytoplasm. phospholipase D (18:1(11Z)/18:2(9Z,12Z)), encoded by genemark_Scaffold_203-abinit-gene-0.32.
- 1,2-Diacyl-sn-glycerol (1,2-di-(9Z)-octadecenoyl, 18:1(9Z)/18:1(9Z)) + CDPethanolamine → CMP + H+ + phosphatidylethanolamine (18:1(9Z)/18:1(9Z)) in the cytoplasm. CDP-ethanolamine: diacylglycerol ethanolamine phosphotransferase (18:1(9Z)/18:1(9Z)), encoded by maker_Scaffold_625-augustus-gene-0.79.
- H2O + phosphatidylethanolamine (18:1(9Z)/18:1(9Z)) → 1-Acyl-sn-glycero-3-phosphoethanolamine (18:1(9Z)) + H+ + octadecenoate (18:1(9Z)) in the cytoplasm. phospholipase A2 (18:1(9Z)/18:1(9Z)), encoded by (maker_Scaffold_256-augustus-gene-0.43) or (maker_Scaffold_327-snap-gene-0.105).
- 1-Acyl-sn-glycero-3-phosphoethanolamine (18:1(9Z)) + (9Z)-octadecenoyl-coa → CoA + phosphatidylethanolamine (18:1(9Z)/18:1(9Z)) in the cytoplasm. 1-acylglycerophosphoethanolamine O-acyltransferase (18:1(9Z)/18:1(9Z)), encoded by (maker_Scaffold_459-augustus-gene-0.176) or (augustus_masked_Scaffold_214-abinit-gene-0.24) or (genemark_Scaffold_1181-abinit-gene-0.5).
- H2O + phosphatidylethanolamine (18:1(9Z)/18:1(9Z)) → Ethanolamine + H+ + 1,2-di-(9Z)-octadecenoyl-sn-glycerol 3-phosphate in the cytoplasm. phospholipase D (18:1(9Z)/18:1(9Z)), encoded by genemark_Scaffold_203-abinit-gene-0.32.
- 1-Acyl-sn-glycero-3-phosphoethanolamine (18:1(9Z)) + linoleic coenzyme A → CoA + phosphatidylethanolamine (18:1(9Z)/18:2(9Z,12Z)) in the cytoplasm. 1-acylglycerophosphoethanolamine O-acyltransferase (18:1(9Z)/18:2(9Z,12Z)), encoded by (maker_Scaffold_459-augustus-gene-0.176) or (augustus_masked_Scaffold_214-abinit-gene-0.24) or (genemark_Scaffold_1181-abinit-gene-0.5).
- H2O + phosphatidylethanolamine (18:1(9Z)/18:2(9Z,12Z)) → 1-Acyl-sn-glycero-3-phosphoethanolamine (18:1(9Z)) + H+ + linoleic acid (all cis C18:2) n-6 in the cytoplasm. phospholipase A2 (18:1(9Z)/18:2(9Z,12Z)), encoded by (maker_Scaffold_256-augustus-gene-0.43) or (maker_Scaffold_327-snap-gene-0.105).
- 1-Acyl-sn-glycero-3-phosphoethanolamine (18:1(9Z)) + pinolenyl-coa → CoA + phosphatidylethanolamine (18:1(9Z)/18:3(5Z,9Z,12Z)) in the cytoplasm. 1-acylglycerophosphoethanolamine O-acyltransferase (18:1(9Z)/18:3(5Z,12Z,15Z)), encoded by (maker_Scaffold_459-augustus-gene-0.176) or (augustus_masked_Scaffold_214-abinit-gene-0.24) or (genemark_Scaffold_1181-abinit-gene-0.5).
- H2O + phosphatidylethanolamine (18:1(9Z)/18:3(5Z,9Z,12Z)) → 1-Acyl-sn-glycero-3-phosphoethanolamine (18:1(9Z)) + H+ + pinolenic acid (18:3(5Z,9Z,12Z)) in the cytoplasm. phospholipase A2 (18:1(9Z)/18:3(5Z,12Z,15Z)), encoded by (maker_Scaffold_256-augustus-gene-0.43) or (maker_Scaffold_327-snap-gene-0.105).
- 1-Acyl-sn-glycero-3-phosphoethanolamine (18:1(9Z)) + coniferonyl-coa → CoA + phosphatidylethanolamine (18:1(9Z)/18:4(5Z,9Z,12Z,15Z)) in the cytoplasm. 1-acylglycerophosphoethanolamine O-acyltransferase (18:1(9Z)/18:4(5Z,9Z,12Z,15Z)), encoded by (maker_Scaffold_459-augustus-gene-0.176) or (augustus_masked_Scaffold_214-abinit-gene-0.24) or (genemark_Scaffold_1181-abinit-gene-0.5).
- H2O + phosphatidylethanolamine (18:1(9Z)/18:4(5Z,9Z,12Z,15Z)) → 1-Acyl-sn-glycero-3-phosphoethanolamine (18:1(9Z)) + coniferonic acid (18:4(5Z,9Z,12Z,15Z)) in the cytoplasm. phospholipase A2 (18:1(9Z)/18:4(5Z,9Z,12Z,15Z)), encoded by (maker_Scaffold_256-augustus-gene-0.43) or (maker_Scaffold_327-snap-gene-0.105).
- 1-Acyl-sn-glycero-3-phosphoethanolamine (18:1(9Z)) + H2O → sn-Glycero-3-phosphoethanolamine + H+ + octadecenoate (18:1(9Z)) in the cytoplasm. lysophospholipase (18:1(9Z)), encoded by genemark_Scaffold_64-abinit-gene-0.49.
- H2O + phosphatidylethanolamine (18:1(9Z)/18:4(5Z,9Z,12Z,15Z)) → Ethanolamine + H+ + 1-(9Z)-octadecenoyl,2-(5Z,9Z,12Z,15Z)-octadecatetraenoyl-sn-glycerol 3-phosphate in the cytoplasm. phospholipase D (18:1(9Z)/18:4(5Z,9Z,12Z,15Z)), encoded by genemark_Scaffold_203-abinit-gene-0.32.
- H2O + phosphatidylethanolamine (18:1(9Z)/18:3(5Z,9Z,12Z)) → Ethanolamine + H+ + 1-(9Z)-octadecenoyl,2-(5Z,9Z,12Z)-octadecatrienoyl-sn-glycerol 3-phosphate in the cytoplasm. phospholipase D (18:1(9Z)/18:3(5Z,12Z,15Z)), encoded by genemark_Scaffold_203-abinit-gene-0.32.
- H2O + phosphatidylethanolamine (18:1(9Z)/18:2(9Z,12Z)) → Ethanolamine + H+ + 1-(9Z)-octadecenoyl,2-(9Z,12Z)-octadecadienoyl-sn-glycerol 3-phosphate in the cytoplasm. phospholipase D (18:1(9Z)/18:2(9Z,12Z)), encoded by genemark_Scaffold_203-abinit-gene-0.32.
- 1,2-Diacyl-sn-glycerol (1,2-di-(11Z)-octadecenoyl, 18:1(11Z)/18:1(11Z)) + ATP → ADP + H+ + 1-(11Z)-octadecenoyl,2-(11Z)-octadecenoyl-sn-glycerol 3-phosphate in the cytoplasm. diacylglycerol kinase (18:1(11Z)/18:1(11Z)), encoded by (maker_Scaffold_1614-snap-gene-0.26) or (maker_Scaffold_1527-augustus-gene-0.24).
- H2O + 1-(11Z)-octadecenoyl,2-(11Z)-octadecenoyl-sn-glycerol 3-phosphate → 1,2-Diacyl-sn-glycerol (1,2-di-(11Z)-octadecenoyl, 18:1(11Z)/18:1(11Z)) + Phosphate in the cytoplasm. phosphatidate phosphatase (18:1(11Z)/18:1(11Z)), encoded by (maker_Scaffold_1521-augustus-gene-0.24) or (maker_Scaffold_1571-augustus-gene-0.57).
- 1-Acyl-sn-glycero-3-phosphoethanolamine (18:2(9Z,12Z)) + pinolenyl-coa → CoA + phosphatidylethanolamine (18:2(9Z,12Z)/18:3(5Z,9Z,12Z)) in the cytoplasm. 1-acylglycerophosphoethanolamine O-acyltransferase (18:2(9Z,12Z)/18:3(5Z,12Z,15Z)), encoded by (maker_Scaffold_459-augustus-gene-0.176) or (augustus_masked_Scaffold_214-abinit-gene-0.24) or (genemark_Scaffold_1181-abinit-gene-0.5).
- H2O + phosphatidylethanolamine (18:2(9Z,12Z)/18:3(5Z,9Z,12Z)) → 1-Acyl-sn-glycero-3-phosphoethanolamine (18:2(9Z,12Z)) + H+ + pinolenic acid (18:3(5Z,9Z,12Z)) in the cytoplasm. phospholipase A2 (18:2(9Z,12Z)/18:3(5Z,12Z,15Z)), encoded by (maker_Scaffold_256-augustus-gene-0.43) or (maker_Scaffold_327-snap-gene-0.105).
- 1-Acyl-sn-glycero-3-phosphoethanolamine (18:2(9Z,12Z)) + H2O → sn-Glycero-3-phosphoethanolamine + H+ + linoleic acid (all cis C18:2) n-6 in the cytoplasm. lysophospholipase (18:2(9Z,12Z)), encoded by genemark_Scaffold_64-abinit-gene-0.49.
- H2O + phosphatidylethanolamine (18:2(9Z,12Z)/18:3(5Z,9Z,12Z)) → Ethanolamine + H+ + 1-(9Z,12Z)-octadecadienoyl,2-(5Z,9Z,12Z)-octadecatrienoyl-sn-glycerol 3-phosphate in the cytoplasm. phospholipase D (18:2(9Z,12Z)/18:3(5Z,12Z,15Z)), encoded by genemark_Scaffold_203-abinit-gene-0.32.